SRR9205756.asm1 (Gibbons-Lab/2021_microbiome_course_data): Amino acid metabolism: Valine, Leucine and Isoleucine biosynthesis
Organism: an organism or community that the file does not name
3 reactions and 3 genes.
The model file names no subsystems; reactions are grouped by the subsystem or pathway that their identifiers have in BiGG, VMH, KEGG or MetaCyc, so a group may be only a fragment of its pathway.

reaction | equation | compartment | EC | gene rule | PMID
ACLSb: Acetolactate synthase (step 2) | 2-(alpha-Hydroxyethyl)thiamine diphosphate + Pyruvate -> (S)-2-Acetolactate + Thiamine diphosphate | cytosol | - | k141_33_142 or k141_42_32 | -
KARI_1: Ketol-acid reductoisomerase | (S)-2-Aceto-2-hydroxybutanoate -> (R)-3-Hydroxy-3-methyl-2-oxopentanoate | cytosol | - | k141_33_139 | -
KARI_23dhmp_1: Ketol-acid reductoisomerase, (R)-2,3-Dihydroxy-3-methylpentanoate forming | (R)-3-Hydroxy-3-methyl-2-oxopentanoate + H+ + Nicotinamide adenine dinucleotide phosphate - reduced -> (R)-2,3-Dihydroxy-3-methylpentanoate + Nicotinamide adenine dinucleotide phosphate | cytosol | - | k141_33_139 | -